1196171.3 (emmamglass/PATHGENN): Cysteine and methionine metabolism
Organism: Listeria monocytogenes serotype 4b str. 02-1103
26 reactions and 32 genes.
The model file names no subsystems; reactions are grouped by the subsystem or pathway that their identifiers have in BiGG, VMH, KEGG or MetaCyc, so a group may be only a fragment of its pathway.
The model names genes by KEGG entries, such as baci:B1NLA3E_19185. These are probably homologs, not this organism's own genes.

- L-Cystine + H2O <=> Thiocysteine + NH3 + Pyruvate in the cytosol. L-Cystine L-Cysteine-Lyase (Deaminating) (EC 4.4.1.1, 4.4.1.8), encoded by baci:B1NLA3E_19185 or fia:NA23_01565 or lmf:LMOf2365_1703 or lmf:LMOf2365_2341.
- Acetyl-CoA + L-Serine <=> O-Acetyl-L-serine + CoA in the cytosol. Serine Acetyltransferase (EC 2.3.1.30), encoded by mpl:Mpal_1220 or lmo:lmo0238.
- H2S + O-Acetyl-L-serine => Acetate + L-Cysteine in the cytosol. Cysteine Synthase (EC 2.5.1.47, 2.5.1.65), encoded by lmf:LMOf2365_0234.
- L-Cysteine + H2O => H2S + NH3 + Pyruvate + H+ in the cytosol. L-Cysteine Hydrogen-Sulfide-Lyase (Deaminating; Pyruvate-Forming) (EC 4.1.99.1, 4.4.1.1, 4.4.1.28), encoded by baci:B1NLA3E_19185 or fia:NA23_01565 or lmf:LMOf2365_1703 or lmf:LMOf2365_2341.
- H2S + O-Acetyl-L-homoserine => Acetate + Homocysteine in the cytosol. O-Acetyl-L-Homoserine:Hydrogen Sulfide S-(3-Amino-3-Carboxypropyl)Transferase (EC 2.5.1.49, 4.2.99.10), encoded by tpi:TREPR_0229 or lmf:LMOf2365_0624.
- Homocysteine + 5-Methyltetrahydrofolate <=> L-Methionine + Tetrahydrofolate in the cytosol. 5-Methyltetrahydrofolate:L-homocysteine S-methyltransferase (EC 2.1.1.13), encoded by sagr:SAIL_20510 or daa:AKL17_2636.
- L-Methionine + trdox + H2O <=> L-Methionine S-oxide + trdrd in the cytosol. L-methionine:oxidized-thioredoxin S-oxidoreductase (EC 1.8.4.13, 1.8.4.14), encoded by lmf:LMOf2365_1617.
- H2O + ATP + L-Methionine => Phosphate + PPi + S-Adenosyl-L-methionine + H+ in the cytosol. Methionine Adenosyltransferase (EC 2.5.1.6), encoded by lmf:LMOf2365_1688.
- DNA cytosine + S-Adenosyl-L-methionine <=> DNA 5-methylcytosine + S-Adenosyl-homocysteine + H+ in the cytosol. DNA (cytosine-5-)-methyltransferase (EC 2.1.1.37), encoded by ank:AnaeK_3948 or lmf:LMOf2365_0327.
- H2O + S-Adenosyl-homocysteine <=> S-Ribosylhomocysteine + Adenine in the cytosol. S-Adenosyl-L-homocysteine homocysteinylribohydrolase (EC 3.2.2.9), encoded by lmf:LMOf2365_1513.
- 5-Methylthioadenosine + H2O <=> 5-Methylthio-D-ribose + Adenine in the cytosol. 5'-methylthioadenosine nucleosidase (EC 3.2.2.16, 3.2.2.9), encoded by lmf:LMOf2365_1513.
- methylthioribose-1-phosphate + Adenine => Phosphate + 5-Methylthioadenosine in the cytosol. S-Methyl-5'-Thioadenosine:Phosphate S-Methyl-5-Thio-Alpha-D-Ribosyl-Transferase (EC 2.4.2.28), encoded by thef:E1B22_09150.
- S-Ribosylhomocysteine => N-(3-Oxododecanoyl)homoserine lactone + Homocysteine in the cytosol. S-(5-deoxy-D-ribos-5-yl)-L-homocysteine homocysteine-lyase[(4S)-4,5-dihydroxypentan-2,3-dione-forming] (EC 4.4.1.21), encoded by lmf:LMOf2365_1306.
- Homocysteine + 5-Methyltetrahydropteroyltri-L-glutamate => L-Methionine + Tetrahydropteroyltri-L-glutamate in the cytosol. 5-Methyltetrahydropteroyltriglutamate---Homocysteine S-Methyltransferase (EC 2.1.1.14), encoded by lmog:BN389_17090 or lmf:LMOf2365_0862.
- 4-methylthio 2-oxobutyrate + L-Glutamate <=> 2-Oxoglutarate + L-Methionine in the cytosol. 2-keto-4-methylthiobutyrate transamination (EC 2.6.1.5, 2.6.1.57), encoded by lmf:LMOf2365_0306 or mdv:C5Q96_00430.
- L-Cysteate + 2-Oxoglutarate <=> 3-Sulfopyruvate + L-Glutamate in the cytosol. L-Cysteate:2-oxoglutarate aminotransferase (EC 2.6.1.1), encoded by lmf:LMOf2365_1926 or pfu:PF0522.
- 3-Sulfinoalanine + 2-Oxoglutarate <=> 3-Sulfinopyruvate + L-Glutamate in the cytosol. 3-Sulfino-L-Alanine:2-Oxoglutarate Aminotransferase (EC 2.6.1.1), encoded by lmf:LMOf2365_1926 or pfu:PF0522.
- Mercaptopyruvate + L-Glutamate <=> 2-Oxoglutarate + L-Cysteine in the cytosol. CGT (EC 2.6.1.1, 2.6.1.3), encoded by lmf:LMOf2365_1926 or pfu:PF0522.
- O-Acetyl-L-homoserine + L-Cysteine => Acetate + H+ + Cystathionine in the cytosol. O-Acetyl-L-Homoserine Succinate-Lyase (Adding Cysteine) (EC 2.5.1.48), encoded by lmf:LMOf2365_1704.
- L-Cysteine + O-Succinyl-L-homoserine => Succinate + H+ + (2R)-2-azaniumyl-4-{[(2R)-2-azaniumyl-2-carboxylatoethyl]sulfanyl}butanoate in the cytosol. O-Succinylhomoserine (Thiol)-Lyase (EC 2.5.1.48, 4.2.99.9), encoded by lmf:LMOf2365_1704.
- (2R)-2-azaniumyl-4-{[(2R)-2-azaniumyl-2-carboxylatoethyl]sulfanyl}butanoate + H2O => Homocysteine + NH3 + Pyruvate in the cytosol. Beta-cystathionase (EC 4.4.1.8), encoded by baci:B1NLA3E_19185 or fia:NA23_01565 or lmf:LMOf2365_1703 or lmf:LMOf2365_2341.
- 3-Mercaptolactate + NAD <=> NADH + H+ + Mercaptopyruvate in the cytosol. 3-Mercaptolactate:NAD+ oxidoreductase (EC 1.1.1.27), encoded by lmo:lmo0210 or lmf:LMOf2365_1553 or tvu:AB849_006125 or lmf:LMOf2365_1691.
- L-Serine <=> Dehydroalanine + H2O in the cytosol. L-Serine hydro-lyase (deaminating) (EC 4.3.1.17), encoded by lmn:LM5578_2015 or lmf:LMOf2365_1840.
- Succinyl-CoA + L-Homoserine => CoA + O-Succinyl-L-homoserine in the cytosol. Homoserine O-Succinyltransferase (EC 2.3.1.46), encoded by lmf:LMOf2365_0623.
- O-Succinyl-L-homoserine + H2O => NH3 + Succinate + H+ + 2-Oxobutyrate in the cytosol. METBALT-RXN (EC 2.5.1.48, 4.3.1.-), encoded by lmf:LMOf2365_1704.
- Acetyl-CoA + L-Homoserine => CoA + O-Acetyl-L-homoserine in the cytosol. Acetyl-CoA:L-homoserine O-acetyltransferase (EC 2.3.1.31), encoded by lmf:LMOf2365_0623.

Genes: baci:B1NLA3E_19185, fia:NA23_01565, lmf:LMOf2365_1703, lmf:LMOf2365_2341, mpl:Mpal_1220, lmo:lmo0238, lmf:LMOf2365_1306, lmf:LMOf2365_1617, ank:AnaeK_3948, lmf:LMOf2365_0327, lmf:LMOf2365_1926, pfu:PF0522, lmf:LMOf2365_1688, lmo:lmo0210, lmf:LMOf2365_1553, tvu:AB849_006125, lmf:LMOf2365_1691, lmf:LMOf2365_0306, mdv:C5Q96_00430, lmn:LM5578_2015, lmf:LMOf2365_1840, lmf:LMOf2365_0234, lmf:LMOf2365_1704, sagr:SAIL_20510, daa:AKL17_2636, lmog:BN389_17090, lmf:LMOf2365_0862, lmf:LMOf2365_1513, lmf:LMOf2365_0623, tpi:TREPR_0229, lmf:LMOf2365_0624, thef:E1B22_09150